One subsystem of SRR9206206.asm1 (Gibbons-Lab/2021_microbiome_course_data), a genome-scale metabolic model of an organism or community that the file does not name: 19 reactions and 20 genes.
The model file names no subsystems; reactions are grouped by the subsystem or pathway that their identifiers have in BiGG, VMH, KEGG or MetaCyc, so a group may be only a fragment of its pathway.

reaction | equation | compartment | EC | gene rule | PMID
Alkaline phosphatase  Dihydroneopterin | 2-Amino-4-hydroxy-6-(erythro-1,2,3-trihydroxypropyl)dihydropteridine triphosphate + 3 H2O → Dihydroneopterin + 2 H+ + 3 Phosphate | cytosol | 3.1.3.1 | k141_1025_34 | -
Folate reductase | Folate + NADPH + H+ → 7,8-Dihydrofolate + NADP+ | cytosol | 1.5.1.3 | k141_615_96 | -
Formimidoyltransferase cyclodeaminase reversible | 5-Formiminotetrahydrofolate + 2 H+ → 5,10-Methenyltetrahydrofolate + Ammonium | cytosol | 4.3.1.4 | k141_823_16 or k141_823_18 | -
Methenyltetrahydrofolate cyclohydrolase | H2O + 5,10-Methenyltetrahydrofolate ⇌ 10-Formyltetrahydrofolate + H+ | cytosol | 1.5.1.15, 3.5.4.9 | k141_1649_145 or k141_811_34 or k141_823_16 | -
Formyltetrahydrofolate deformylase | 10-Formyltetrahydrofolate + H2O → Formate + H+ + 5,6,7,8-Tetrahydrofolate | cytosol | 3.5.1.10 | k141_1156_66 | -
Formate-tetrahydrofolate ligase | ATP + Formate + 5,6,7,8-Tetrahydrofolate → 10-Formyltetrahydrofolate + ADP + Phosphate | cytosol | 6.3.4.3 | k141_1649_145 or k141_811_34 | -
Glycine Cleavage System | Glycine + NAD+ + 5,6,7,8-Tetrahydrofolate → CO2 + 5,10-Methylenetetrahydrofolate + NADH + Ammonium | cytosol | 1.4.4.2, 1.8.1.4, 2.1.2.10 | k141_1700_41 or (k141_1700_41 and k141_289_36 and k141_632_56 and k141_907_6) | -
Methylenetetrahydrofolate dehydrogenase (NADP) | 5,10-Methylenetetrahydrofolate + NADP+ ⇌ 5,10-Methenyltetrahydrofolate + NADPH | cytosol | 1.5.1.5 | k141_1649_145 or k141_811_34 | -
Methenyltetrahydrofolate cyclohydrolase | H2O + 5,10-Methenyltetrahydrofolate → 10-Formyltetrahydrofolate + H+ | cytosol | 1.5.1.15, 3.5.4.9 | k141_811_34 | -
Tetrahydrofolate aminomethyltransferase | H2O + 5,10-Methenyltetrahydrofolate → 5-Formyltetrahydrofolate + H+ | cytosol | 2.1.2.10 | k141_1649_146 | -
Aminomethyltransferase | 5-Formyltetrahydrofolate + H+ → H2O + 5,10-Methenyltetrahydrofolate | cytosol | 2.1.2.10 | k141_907_6 | -
5 formethyltetrahydrofolate cyclo ligase | 5-Formyltetrahydrofolate + ATP → ADP + 5,10-Methenyltetrahydrofolate + Phosphate | cytosol | 6.3.3.2 | k141_67_29 | -
5-Formyltetrahydrofolate | 5-Formyltetrahydrofolate + L-Glutamate → N-Formyl-L-glutamate + 5,6,7,8-Tetrahydrofolate | cytosol | 2.1.2.5 | k141_823_18 | -
Methylenetetrahydrofolate dehydrogenase  NAD | 5,10-Methylenetetrahydrofolate + NAD+ → 5,10-Methenyltetrahydrofolate + NADH | cytosol | 1.5.1.15 | k141_1840_91 or k141_811_34 | -
5,10-methylenetetrahydrofolate reductase (NADH) | 2 H+ + 5,10-Methylenetetrahydrofolate + NADH → 5-Methyltetrahydrofolate + NAD+ | cytosol | 1.5.1.20 | k141_1804_25 | -
5 10 methylenetetrahydrofolatereductase  NADPH | 2 H+ + 5,10-Methylenetetrahydrofolate + NADPH → 5-Methyltetrahydrofolate + NADP+ | cytosol | 1.5.1.20 | k141_1804_25 or k141_907_301 | -
Glycolaldehyde dehydrogenase | Glycolaldehyde + H2O + NAD+ → Glycolate + 2 H+ + NADH | cytosol | 1.2.1.21 | k141_858_31 | -
2-amino-4-hydroxy-6-hydroxymethyldihydropteridine diphosphokinase | 2 Amino 4 hydroxy 6 hydroxymethyl 7 8 dihydropteridine + ATP → 2 Amino 4 hydroxy 6 hydroxymethyl 7 8 dihydropteridine diphosphate + AMP + H+ | cytosol | - | k141_1203_61 or k141_1285_31 or k141_417_12 | -
Dihydropteroate synthase | 2 Amino 4 hydroxy 6 hydroxymethyl 7 8 dihydropteridine diphosphate + 4-Aminobenzoate → Dihydropteroate + Diphosphate | cytosol | 2.5.1.15 | k141_417_12 | -

Genes: k141_1025_34, k141_417_12, k141_615_96, k141_907_6, k141_823_16, k141_823_18, k141_67_29, k141_1156_66, k141_1649_145, k141_811_34, k141_858_31, k141_1700_41, k141_289_36, k141_632_56, k141_1203_61, k141_1285_31, k141_1840_91, k141_1804_25, k141_907_301, k141_1649_146

Subsystem: Folate Metabolism